Pathway: Caprolactam degradation - Mycobacterium tuberculosis UT205
KEGG pathway mtd00930
Organism: Mycobacterium tuberculosis UT205 (Prokaryotes > Bacteria > Actinomycetota > Mycobacterium)
Projected from a reference pathway through KEGG orthologs, so not all of it need apply to this organism.
Class: Metabolism > Xenobiotics biodegradation and metabolism

[Reactions]
- 5-Carboxy-2-pentenoyl-CoA => (3S)-3-Hydroxyadipyl-CoA. 5-Carboxy-2-pentenoyl-CoA + H2O <=> (3S)-3-Hydroxyadipyl-CoA (R06942, EC 4.2.1.17). Catalysed by enoyl-CoA hydratase: echA8 (UDA_1070c), echA14 (UDA_2486), echA12 (UDA_1472), echA17 (UDA_3039c); 3-hydroxyacyl-CoA dehydrogenase / enoyl-CoA hydratase / 3-hydroxybutyryl-CoA epimerase: fadB (UDA_0860).
- (3S)-3-Hydroxyadipyl-CoA => 3-Oxoadipyl-CoA. (3S)-3-Hydroxyadipyl-CoA + NAD+ <=> 3-Oxoadipyl-CoA + NADH + H+ (R06941, EC 1.1.1.35). Catalysed by 3-hydroxyacyl-CoA dehydrogenase / enoyl-CoA hydratase / 3-hydroxybutyryl-CoA epimerase: fadB.
- Cyclohexane => Cyclohexanol. Cyclohexane + Oxygen + NADH + H+ <=> Cyclohexanol + NAD+ + H2O (R06945, EC 1.14.15.3). Catalysed by alkane 1-monooxygenase: alkB (UDA_3252c).
